One subsystem of AGORA2 Escherichia coli 93 001, a genome-scale metabolic model of Escherichia coli 93 001, version 2.01: 11 reactions and 10 genes.

- H2O + 1-phosphatidyl-1D-myo-inositol 3,4-bisphosphate(5-) -> 1-phosphatidyl-1D-myo-inositol 3-phosphate(3-) + phosphate in the cytosol. 1-Phosphatidyl-1D-Myo-Inositol-3, 4-Bisphosphate 4-Phosphohydrolase (EC 3.1.3.66), encoded by EC93001_RS27860.
- ATP + 1D-myo-inositol 1,4,5-trisphosphate(6-) -> ADP + H+ + 1D-myo-inositol 1,3,4,5-tetrakisphosphate(8-) in the cytosol. Inositol-1, 4, 5-Trisphosphate 3-Kinase, encoded by EC93001_RS06570 or WP_000570541.1.
- H2O + 1D-myo-inositol 1,3,4,5-tetrakisphosphate(8-) -> 1D-myo-inositol 1,3,4-trisphosphate(6-) + phosphate in the cytosol. Inositol-1, 3, 4, 5-Trisphosphate 5-Phosphatase, encoded by WP_000589487.1.
- H2O + 1D-myo-inositol 1,4,5-trisphosphate(6-) -> (1R,2R,3R,4R,5R,6S)-2,3,5,6-tetrahydroxy-4-(phosphonatooxy)cyclohexyl phosphate + phosphate in the cytosol. Inositol-1, 4, 5-Trisphosphate 5-Phosphatase, encoded by WP_000589487.1.
- H2O + 1D-myo-inositol 1-phosphate(2-) -> myo-inositol + phosphate in the cytosol. Myo-Inositol 1-Phosphatase (EC 3.1.3.25), encoded by EC93001_RS18680.
- H2O + 1D-myo-Inositol 3,4-bisphosphate -> 1D-myo-inositol 3-phosphate(2-) + phosphate in the cytosol. Inositol-3, 4-Bisphosphate 4-Phosphatase (EC 3.1.3.66), encoded by EC93001_RS27860.
- H2O + 1D-myo-inositol 3-phosphate(2-) -> myo-inositol + phosphate in the cytosol. Myo-Inositol 3-Phosphatase (EC 3.1.3.25), encoded by EC93001_RS18680.
- H2O + 1D-myo-inositol 4-phosphate(2-) -> myo-inositol + phosphate in the cytosol. Myo-Inositol 4-Phosphatase (EC 3.1.3.25), encoded by EC93001_RS18680.
- H2O + myo-inositol hexakisphosphate(12-) <-> myo-inositol 1,3,4,5,6-pentakisphosphate(10-) + phosphate in the cytosol. myo-Inositol-hexakisphosphate 6-phosphohydrolase, encoded by EC93001_RS01145 or WP_001132955.1.
- H2O + 1-phosphatidyl-1D-myo-inositol 3,4,5-trisphosphate(7-) <-> phosphatidylinositol 4,5-bisphosphate + phosphate in the cytosol. Phosphatidylinositol-3,4,5-trisphosphate 3-phosphohydrolase, encoded by WP_000491488.1.
- ATP + 1-phosphatidyl-1D-myo-inositol 4-phosphate(3-) <-> ADP + H+ + phosphatidylinositol 4,5-bisphosphate in the cytosol. ATP:1-phosphatidyl-1D-myo-inositol-4-phosphate 5-phosphotransferase, encoded by WP_000818618.1 or WP_000193393.1.

Subsystem: Inositol phosphate metabolism